FNEF8-bin_7 (celawson87/reverseEcology): Geraniol degradation
Organism: an organism or community that the file does not name
3 reactions and 1 gene.
The model file names no subsystems; reactions are grouped by the subsystem or pathway that their identifiers have in BiGG, VMH, KEGG or MetaCyc, so a group may be only a fragment of its pathway.

1. rxn07875, EC 1.2.1.-, 1.2.1.86
   H2O + NAD + Geranial <-> NADH + 2 H+ + Geranic acid  (cytosol)
   Genes: FNEF8-bin_7_CDS_4045

2. rxn07876, EC 1.2.1.-
   H2O + NAD + (R)-(+)-Citronellal <-> NADH + 2 H+ + Citronellate  (cytosol)
   Genes: FNEF8-bin_7_CDS_4045

3. rxn07885, EC 1.2.1.-
   H2O + NAD + (S)-(-)-Citronellal <-> NADH + 2 H+ + Citronellate  (cytosol)
   Genes: FNEF8-bin_7_CDS_4045